Arginine biosynthesis - Yersinia pestis El Dorado
KEGG pathway ypl00220
Organism: Yersinia pestis El Dorado (Prokaryotes > Bacteria > Enterobacteria > Yersinia)
The steps and any description are KEGG's general ones. This genome's genes are matched to them by orthology.
Class: Metabolism > Amino acid metabolism

Ornithine biosynthesis, glutamate => ornithine (module M00028, complete in this genome)
Step 1: L-Glutamate => N-Acetyl-L-glutamate. Acetyl-CoA + L-Glutamate <=> CoA + N-Acetyl-L-glutamate (R00259, EC 2.3.1.1). Catalysed by amino-acid N-acetyltransferase: argA (CH46_4124).
Step 2: N-Acetyl-L-glutamate => N-Acetyl-L-glutamate 5-phosphate. ATP + N-Acetyl-L-glutamate <=> ADP + N-Acetyl-L-glutamate 5-phosphate (R02649, EC 2.7.2.8). Catalysed by acetylglutamate kinase: argB (CH46_1132).
Step 3: N-Acetyl-L-glutamate 5-phosphate => N-Acetyl-L-glutamate 5-semialdehyde. N-Acetyl-L-glutamate 5-semialdehyde + Orthophosphate + NADP+ <=> N-Acetyl-L-glutamate 5-phosphate + NADPH + H+ (R03443, EC 1.2.1.38). Catalysed by N-acetyl-gamma-glutamyl-phosphate reductase: argC (CH46_1131).
Step 4: N-Acetyl-L-glutamate 5-semialdehyde => N-Acetylornithine. N-Acetylornithine + 2-Oxoglutarate <=> N-Acetyl-L-glutamate 5-semialdehyde + L-Glutamate (R02283, EC 2.6.1.11). Catalysed by acetylornithine/N-succinyldiaminopimelate aminotransferase: astC (CH46_743).
Step 5: N-Acetylornithine => L-Ornithine. N-Acetylornithine + H2O <=> Acetate + L-Ornithine (R00669, EC 3.5.1.16). Catalysed by acetylornithine deacetylase: argE (CH46_1130).

Arginine biosynthesis, ornithine => arginine (module M00844, complete in this genome)
Step 1: Carbamoyl phosphate + L-Ornithine => L-Citrulline. Carbamoyl phosphate + L-Ornithine <=> Orthophosphate + L-Citrulline (R01398, EC 2.1.3.3). Catalysed by ornithine carbamoyltransferase: argF (CH46_1644).
Step 2: L-Citrulline + L-Aspartate => N-(L-Arginino)succinate. ATP + L-Citrulline + L-Aspartate <=> AMP + Diphosphate + N-(L-Arginino)succinate (R01954, EC 6.3.4.5). Catalysed by argininosuccinate synthase: argG (CH46_3556).
Step 3: N-(L-Arginino)succinate => L-Arginine + Fumarate. N-(L-Arginino)succinate <=> Fumarate + L-Arginine (R01086, EC 4.3.2.1). Catalysed by argininosuccinate lyase: argH (CH46_1133).

Ornithine-ammonia cycle (module M00978, partly present)
Step 1: Ammonia => L-Glutamine. ATP + L-Glutamate + Ammonia <=> ADP + Orthophosphate + L-Glutamine (R00253, EC 6.3.1.2). Catalysed by glutamine synthetase: glnA (CH46_889).
Step 2: L-Glutamine => Carbamoyl phosphate. 2 ATP + L-Glutamine + HCO3- + H2O <=> 2 ADP + Orthophosphate + L-Glutamate + Carbamoyl phosphate (R00575, EC 6.3.5.5). Catalysed by carbamoyl-phosphate synthase large subunit: carB (CH46_431); carbamoyl-phosphate synthase small subunit: carA (CH46_432).
Step 3: Carbamoyl phosphate => L-Citrulline. Reaction R01398 (argF), as in step 1 of module M00844.
Step 4: L-Citrulline => N-(L-Arginino)succinate. Reaction R01954 (argG), as in step 2 of module M00844.
Step 5: N-(L-Arginino)succinate => L-Arginine. Reaction R01086 (argH), as in step 3 of module M00844.
Step 6: L-Arginine => CO2 + Ammonia. Reaction R13308. No gene is listed for this step.

Further reactions
- N-Acetyl-L-citrulline => L-Citrulline. N-Acetyl-L-citrulline + H2O <=> Acetate + L-Citrulline (R09107, EC 3.5.1.16). Catalysed by acetylornithine deacetylase: argE.
- L-Glutamate <=> Ammonia. L-Glutamate + NADP+ + H2O <=> 2-Oxoglutarate + Ammonia + NADPH + H+ (R00248, EC 1.4.1.4). Catalysed by glutamate dehydrogenase (NADP+): gdhA (CH46_1085).
- L-Glutamine => Ammonia. L-Glutamine + H2O <=> L-Glutamate + Ammonia (R00256, EC 3.5.1.2, 6.3.5.5). Catalysed by glutaminase: glsA (CH46_3176), glsA (CH46_4197); carbamoyl-phosphate synthase large subunit: carB; carbamoyl-phosphate synthase small subunit: carA.
- Urea => Ammonia + HCO3-. Urea + 2 H2O <=> HCO3- + 2 Ammonia (R13420, EC 3.5.1.5). Catalysed by urease subunit alpha: ureC (CH46_2442); urease subunit beta: ureB (CH46_2443); urease subunit gamma: ureA (CH46_2444).
- 2-Oxoglutarate => L-Glutamate. L-Alanine + 2-Oxoglutarate <=> Pyruvate + L-Glutamate (R00258, EC 2.6.1.2). Catalysed by alanine-synthesizing transaminase: CH46_2557.
- 2-Oxoglutarate => L-Glutamate. L-Aspartate + 2-Oxoglutarate <=> Oxaloacetate + L-Glutamate (R00355, EC 2.6.1.1). Catalysed by aspartate aminotransferase: aspC (CH46_3717).

Modules complete in this genome
- Ornithine biosynthesis, glutamate => ornithine (M00028)
- Arginine biosynthesis, ornithine => arginine (M00844)
